Burkholderia.gladioli_3_model (LanCong07/maize): Glycolysis / Gluconeogenesis
Organism: Burkholderia gladioli
7 reactions and 3 genes.
The model file names no subsystems; reactions are grouped by the subsystem or pathway that their identifiers have in BiGG, VMH, KEGG or MetaCyc, so a group may be only a fragment of its pathway.

1. Enolase, EC 4.2.1.11
   D-Glycerate 2-phosphate <-> H2O + Phosphoenolpyruvate  (cytosol)

2. Pyruvate kinase, EC 2.7.1.40
   ADP + H+ + Phosphoenolpyruvate -> ATP + Pyruvate  (cytosol)
   Genes: bin4_fa_17

3. Pyruvate dehydrogenase, EC 1.2.1.51, 1.2.4.1, 1.8.1.4, 2.3.1.12
   Coenzyme A + Nicotinamide adenine dinucleotide + Pyruvate -> Acetyl-CoA + CO2 + Nicotinamide adenine dinucleotide - reduced  (cytosol)
   Genes: bin4_fa_57

4. Phosphoenolpyruvate synthase, EC 2.7.9.2
   ATP + H2O + Pyruvate -> AMP + 2 H+ + Phosphoenolpyruvate + Phosphate  (cytosol)
   Genes: bin4_fa_41

5. Fructose-bisphosphate aldolase, EC 4.1.2.13
   D-Fructose 1,6-bisphosphate <-> Dihydroxyacetone phosphate + Glyceraldehyde 3-phosphate  (cytosol)
   Genes: bin4_fa_17

6. Triose-phosphate isomerase, EC 5.3.1.1
   Dihydroxyacetone phosphate <-> Glyceraldehyde 3-phosphate  (cytosol)

7. Phosphoglycerate kinase, EC 2.7.2.3
   3-Phospho-D-glycerate + ATP <-> 3-Phospho-D-glyceroyl phosphate + ADP  (cytosol)
   Genes: bin4_fa_17

Genes: bin4_fa_17, bin4_fa_57, bin4_fa_41